cmtKEGG (sysbiomics/Cordyceps_militaris-GEM): Pantothenate and CoA biosynthesis
Organism: an organism or community that the file does not name
13 reactions and 18 genes.

reaction | equation | compartment | EC | gene rule | PMID
R00006: pyruvate:pyruvate acetaldehydetransferase (decarboxylating); | 2 Pyruvate → CO2 + 2-Acetolactate | system | 2.2.1.6 | CCM_00646 or CCM_08845 | -
R03051: 2,3-Dihydroxy-3-methylbutanoate:NADP+ oxidoreductase (isomerizing) | NADPH + H+ + 2-Acetolactate → NADP+ + 2,3-Dihydroxy-3-methylbutanoate | system | 1.1.1.86 | CCM_01982 | -
R01209: 2,3-Dihydroxy-3-methylbutanoate hydro-lyase | 2,3-Dihydroxy-3-methylbutanoate → H2O + 3-Methyl-2-oxobutanoic acid | system | 4.2.1.9 | CCM_03718 or CCM_05878 or CCM_09118 | -
R01214: L-Valine:2-oxoglutarate aminotransferase | 2-Oxoglutarate + L-Valine ⇌ L-Glutamate + 3-Methyl-2-oxobutanoic acid | system | 2.6.1.6, 2.6.1.42 | CCM_04689 or CCM_06850 or CCM_09580 | -
R01226: 5,10-Methylenetetrahydrofolate:3-methyl-2-oxobutanoate hydroxymethyltransferase | H2O + 3-Methyl-2-oxobutanoic acid + 5,10-Methylenetetrahydrofolate ⇌ Tetrahydrofolate + 2-Dehydropantoate | system | 2.1.2.11 | CCM_04063 | -
R02472: (R)-Pantoate:NADP+ 2-oxidoreductase | NADP+ + (R)-Pantoate ⇌ NADPH + H+ + 2-Dehydropantoate | system | 1.1.1.169 | CCM_01607 | -
R00130: ATP:dephospho-CoA 3'-phosphotransferase | ATP + Dephospho-CoA ⇌ ADP + CoA | system | 2.7.1.24 | CCM_07447 | -
R00489: L-aspartate 1-carboxy-lyase (beta-alanine-forming) | L-Aspartate ⇌ CO2 + beta-Alanine | system | 4.1.1.11, 4.1.1.15 | CCM_06124 or CCM_08740 or CCM_08965 | -
R02473: (R)-Pantoate:beta-alanine ligase (AMP-forming) | ATP + beta-Alanine + (R)-Pantoate ⇌ Diphosphate + AMP + Pantothenate | system | 6.3.2.1 | CCM_05670 | -
R03018: ATP:pantothenate 4'-phosphotransferase | ATP + Pantothenate ⇌ ADP + D-4'-Phosphopantothenate | system | 2.7.1.33 | CCM_03267 | -
R02971: ATP:pantothenate 4'-phosphotransferase | ATP + Pantetheine → ADP + Pantetheine 4'-phosphate | system | 2.7.1.33, 2.7.1.34 | CCM_03267 | -
R03269: N-[(R)-4'-Phosphopantothenoyl]-L-cysteine carboxy-lyase | (R)-4'-Phosphopantothenoyl-L-cysteine ⇌ CO2 + Pantetheine 4'-phosphate | system | 4.1.1.36 | CCM_02182 | -
R04391: ATP:pantothenate 4'-phosphotransferase | ATP + N-((R)-Pantothenoyl)-L-cysteine → ADP + (R)-4'-Phosphopantothenoyl-L-cysteine | system | 2.7.1.33 | CCM_03267 | -